One subsystem of iECSE_1348 (pascalaldo/bigg_models_data), a genome-scale metabolic model of an organism or community that the file does not name: 271 reactions and 7 genes (part 2 of 2).

- Glycerol 3-phosphate [extracellular space] ⇌ Glycerol 3-phosphate [periplasm]. Glycerol-3-phosphate transport via diffusion (extracellular to periplasm), encoded by ECSE_0261 or ECSE_0988 or ECSE_1460 or ECSE_2483.
- (R)-Glycerate [extracellular space] ⇌ (R)-Glycerate [periplasm]. D-glycerate transport via diffusion (extracellular to periplasm), encoded by ECSE_0261 or ECSE_0988 or ECSE_1460 or ECSE_2483.
- Glycolate [extracellular space] ⇌ Glycolate [periplasm]. glycolate transport via diffusion (extracellular to periplasm), encoded by ECSE_0261 or ECSE_0988 or ECSE_1460 or ECSE_2483.
- Glycerol [extracellular space] ⇌ Glycerol [periplasm]. glycerol transport via diffusion (extracellular to periplasm), encoded by ECSE_0261 or ECSE_0988 or ECSE_1460 or ECSE_2483.
- Glycine [extracellular space] ⇌ Glycine [periplasm]. Glycine transport via diffusion (extracellular to periplasm), encoded by ECSE_0261 or ECSE_0988 or ECSE_1460 or ECSE_2483.
- GMP [extracellular space] ⇌ GMP [periplasm]. GMP transport via diffusion (extracellular to periplasm), encoded by ECSE_1460 or ECSE_2483 or ECSE_0261 or ECSE_0988.
- Guanosine [extracellular space] ⇌ Guanosine [periplasm]. guanosine transport via diffusion (extracellular to periplasm), encoded by ECSE_0261 or ECSE_0988 or ECSE_1460 or ECSE_2483.
- Oxidized glutathione [extracellular space] ⇌ Oxidized glutathione [periplasm]. glutathione (ox) transport via diffusion (extracellular to periplasm), encoded by ECSE_0261 or ECSE_0988 or ECSE_1460 or ECSE_2483.
- Reduced glutathione [extracellular space] ⇌ Reduced glutathione [periplasm]. glutathione transport via diffusion (extracellular to periplasm), encoded by ECSE_0261 or ECSE_0988 or ECSE_1460 or ECSE_2483.
- GTP [extracellular space] ⇌ GTP [periplasm]. GTP transport via diffusion (extracellular to periplasm), encoded by ECSE_0261 or ECSE_0988 or ECSE_1460 or ECSE_2483.
- Hydrogen peroxide [extracellular space] ⇌ Hydrogen peroxide [periplasm]. hydrogen peroxide transport via diffusion (external), encoded by ECSE_0261 or ECSE_0988 or ECSE_1460 or ECSE_2483.
- H2O [extracellular space] ⇌ H2O [periplasm]. H2O transport via diffusion (extracellular to periplasm), encoded by ECSE_1018 or ECSE_4158 or ECSE_2483 or ECSE_0261 or ECSE_1371 or ECSE_1460 or ECSE_0988 (can also be spontaneous).
- Hydrogen sulfide [extracellular space] ⇌ Hydrogen sulfide [periplasm]. h2s transport via diffusion (extracellular to periplasm), encoded by ECSE_0261 or ECSE_0988 or ECSE_1460 or ECSE_2483.
- H2 [extracellular space] ⇌ H2 [periplasm]. hydrogen transport via diffusion (extracellular to periplasm), encoded by ECSE_0261 or ECSE_0988 or ECSE_1460 or ECSE_2483.
- 3-hydroxycinnamic acid [extracellular space] ⇌ 3-hydroxycinnamic acid [periplasm]. 3-hydroxycinnamic acid transport via diffusion (extracellular to periplasm), encoded by ECSE_0261 or ECSE_0988 or ECSE_1460 or ECSE_2483.
- Hg2+ [extracellular space] ⇌ Hg2+ [periplasm]. mercury (Hg+2) transport via diffusion (extracellular to periplasm), encoded by ECSE_0261 or ECSE_0988 or ECSE_1460 or ECSE_2483.
- L-Histidine [extracellular space] ⇌ L-Histidine [periplasm]. L-histidine transport via diffusion (extracellular to periplasm), encoded by ECSE_0261 or ECSE_0988 or ECSE_1460 or ECSE_2483.
- L-Homoserine [extracellular space] ⇌ L-Homoserine [periplasm]. L-homoserine transport via diffusion (extracellular to periplasm), encoded by ECSE_0261 or ECSE_0988 or ECSE_1460 or ECSE_2483.
- 3-(3-hydroxy-phenyl)propionate [extracellular space] ⇌ 3-(3-hydroxy-phenyl)propionate [periplasm]. 3-(3-hydroxyphenyl)propionate transport via diffusion (extracellular to periplasm), encoded by ECSE_0988 or ECSE_1460 or ECSE_2483 or ECSE_0261.
- Hexanoate (n-C6:0) [extracellular space] ⇌ Hexanoate (n-C6:0) [periplasm]. Hexanoate transport via diffusion (extracellular to periplasm), encoded by ECSE_2483 or ECSE_0261 or ECSE_0988 or ECSE_1460.
- Hypoxanthine [extracellular space] ⇌ Hypoxanthine [periplasm]. Hypoxanthine transport via diffusion (extracellular to periplasm), encoded by ECSE_0261 or ECSE_0988 or ECSE_1460 or ECSE_2483.
- H+ [extracellular space] ⇌ H+ [periplasm]. proton transport via diffusion (extracellular to periplasm), encoded by ECSE_0988 or ECSE_1460 or ECSE_2483 or ECSE_0261.
- L-Idonate [extracellular space] ⇌ L-Idonate [periplasm]. L-idonate transport via diffusion (extracellular to periplasm), encoded by ECSE_0261 or ECSE_0988 or ECSE_1460 or ECSE_2483.
- L-Isoleucine [extracellular space] ⇌ L-Isoleucine [periplasm]. L-isoleucine transport via diffusion (extracellular to periplasm), encoded by ECSE_0261 or ECSE_0988 or ECSE_1460 or ECSE_2483.
- IMP [extracellular space] ⇌ IMP [periplasm]. IMP transport via diffusion (extracellular to periplasm), encoded by ECSE_0261 or ECSE_0988 or ECSE_1460 or ECSE_2483.
- Indole [extracellular space] ⇌ Indole [periplasm]. Indole transport via diffusion (extracellular to periplasm), encoded by ECSE_0261 or ECSE_0988 or ECSE_1460 or ECSE_2483.
- myo-Inositol [extracellular space] ⇌ myo-Inositol [periplasm]. inositol transport via diffusion (extracellular to periplasm), encoded by ECSE_0261 or ECSE_0988 or ECSE_1460 or ECSE_2483.
- Isethionic acid [extracellular space] ⇌ Isethionic acid [periplasm]. isethionate transport via diffusion (extracellular to periplasm), encoded by ECSE_0261 or ECSE_0988 or ECSE_1460 or ECSE_2483.
- potassium [extracellular space] ⇌ potassium [periplasm]. potassium transport via diffusion (extracellular to periplasm), encoded by ECSE_0261 or ECSE_0988 or ECSE_1460 or ECSE_2483.
- L-Lactate [extracellular space] ⇌ L-Lactate [periplasm]. L-lactate transport via diffusion (extracellular to periplasm), encoded by ECSE_0988 or ECSE_1460 or ECSE_2483 or ECSE_0261.
- L-alanine-D-glutamate [extracellular space] ⇌ L-alanine-D-glutamate [periplasm]. L-alanyl-D-glutamate transport via diffusion (extracellular to periplasm), encoded by ECSE_2483 or ECSE_1460 or ECSE_0261 or ECSE_0988.
- L-alanine-L-glutamate [extracellular space] ⇌ L-alanine-L-glutamate [periplasm]. L-alanyl-L-glutamate transport via diffusion (extracellular to periplasm), encoded by ECSE_2483 or ECSE_1460 or ECSE_0261 or ECSE_0988.
- Lactose [extracellular space] ⇌ Lactose [periplasm]. Lactose transport via diffusion (extracellular to periplasm), encoded by ECSE_0261 or ECSE_0988 or ECSE_1460 or ECSE_2483.
- L-Leucine [extracellular space] ⇌ L-Leucine [periplasm]. L-leucine transport via diffusion (extracellular to periplasm), encoded by ECSE_0261 or ECSE_0988 or ECSE_1460 or ECSE_2483.
- Lipoate [extracellular space] ⇌ Lipoate [periplasm]. lipoate transport via diffusion (extracellular to periplasm), encoded by ECSE_1460 or ECSE_2483 or ECSE_0988 or ECSE_0261.
- L-Lysine [extracellular space] ⇌ L-Lysine [periplasm]. L-lysine transport via diffusion (extracellular to periplasm), encoded by ECSE_0261 or ECSE_0988 or ECSE_1460 or ECSE_2483.
- L-Lyxose [extracellular space] ⇌ L-Lyxose [periplasm]. L-Lyxose transport via diffusion (extracellular to periplasm), encoded by ECSE_0261 or ECSE_0988 or ECSE_1460 or ECSE_2483.
- D-Malate [extracellular space] ⇌ D-Malate [periplasm]. D-Malate transport via diffusion (extracellular to periplasm), encoded by ECSE_2483 or ECSE_1460 or ECSE_0261 or ECSE_0988.
- L-Malate [extracellular space] ⇌ L-Malate [periplasm]. Malate transport via diffusion (extracellular to periplasm), encoded by ECSE_0261 or ECSE_0988 or ECSE_1460 or ECSE_2483.
- D-Mannose 6-phosphate [extracellular space] ⇌ D-Mannose 6-phosphate [periplasm]. Mannose 6-phosphate transport via diffusion (extracellular to periplasm), encoded by ECSE_0261 or ECSE_0988 or ECSE_1460 or ECSE_2483.
- 2(alpha-D-Mannosyl)-D-glycerate [extracellular space] ⇌ 2(alpha-D-Mannosyl)-D-glycerate [periplasm]. 2-O-alpha-mannosyl-D-glycerate transport via diffusion (extracellular to periplasm), encoded by ECSE_0261 or ECSE_0988 or ECSE_1460 or ECSE_2483.
- D-Mannose [extracellular space] ⇌ D-Mannose [periplasm]. D-mannose transport via diffusion (extracellular to periplasm), encoded by ECSE_0261 or ECSE_0988 or ECSE_1460 or ECSE_2483.
- Melibiose [extracellular space] ⇌ Melibiose [periplasm]. melibiose transport via diffusion (extracellular to periplasm), encoded by ECSE_0261 or ECSE_0988 or ECSE_1460 or ECSE_2483.
- Methanol [extracellular space] ⇌ Methanol [periplasm]. Methanol transport via diffusion (extracellular to periplasm), encoded by ECSE_1460 or ECSE_0988 or ECSE_2483 or ECSE_0261.
- D-Methionine [extracellular space] ⇌ D-Methionine [periplasm]. D-methionine transport via diffusion (extracellular to periplasm), encoded by ECSE_0261 or ECSE_0988 or ECSE_1460 or ECSE_2483.
- L-Methionine Sulfoxide [extracellular space] ⇌ L-Methionine Sulfoxide [periplasm]. L-methionine S-oxide diffusion (extracellular), encoded by ECSE_0261 or ECSE_0988 or ECSE_1460 or ECSE_2483.
- L-methionine-R-sulfoxide [extracellular space] ⇌ L-methionine-R-sulfoxide [periplasm]. L-methionine R-oxide diffusion (extracellular), encoded by ECSE_0261 or ECSE_0988 or ECSE_1460 or ECSE_2483.
- L-Methionine [extracellular space] ⇌ L-Methionine [periplasm]. L-methionine transport via diffusion (extracellular to periplasm), encoded by ECSE_0261 or ECSE_0988 or ECSE_1460 or ECSE_2483.
- magnesium [extracellular space] ⇌ magnesium [periplasm]. magnesium (Mg+2) transport via diffusion (extracellular to periplasm), encoded by ECSE_0261 or ECSE_0988 or ECSE_1460 or ECSE_2483.
- minocycline [extracellular space] ⇌ minocycline [periplasm]. Minocycline transport via diffusion (extracellular to periplasm), encoded by ECSE_1460 or ECSE_2483 or ECSE_0988 or ECSE_0261.
- S-Methyl-L-methionine [extracellular space] ⇌ S-Methyl-L-methionine [periplasm]. S-methyl-L-methionine transport via diffusion (extracellular to periplasm), encoded by ECSE_0261 or ECSE_0988 or ECSE_1460 or ECSE_2483.
- D-Mannitol [extracellular space] ⇌ D-Mannitol [periplasm]. mannitol transport via diffusion (extracellular to periplasm), encoded by ECSE_0261 or ECSE_0988 or ECSE_1460 or ECSE_2483.
- Mn2+ [extracellular space] ⇌ Mn2+ [periplasm]. Manganese (Mn+2) transport via diffusion (extracellular to periplasm), encoded by ECSE_0261 or ECSE_0988 or ECSE_1460 or ECSE_2483.
- Molybdate [extracellular space] ⇌ Molybdate [periplasm]. molybdate transport via diffusion (extracellular to periplasm), encoded by ECSE_0261 or ECSE_0988 or ECSE_1460 or ECSE_2483.
- methanesulfonate [extracellular space] ⇌ methanesulfonate [periplasm]. methanesulfonate transport via diffusion (extracellular to periplasm), encoded by ECSE_0261 or ECSE_0988 or ECSE_1460 or ECSE_2483.
- Nitrous oxide [extracellular space] ⇌ Nitrous oxide [periplasm]. nitrious oxide transport via diffusion (extracellular to periplasm), encoded by ECSE_0261 or ECSE_0988 or ECSE_1460 or ECSE_2483.
- Nicotinate [extracellular space] ⇌ Nicotinate [periplasm]. Nicotinic acid transport via diffusion (extracellular to periplasm), encoded by ECSE_0261 or ECSE_0988 or ECSE_1460 or ECSE_2483.
- Sodium [extracellular space] ⇌ Sodium [periplasm]. sodium transport via diffusion (extracellular to periplasm), encoded by ECSE_0261 or ECSE_0988 or ECSE_1460 or ECSE_2483.
- Ammonium [extracellular space] ⇌ Ammonium [periplasm]. ammonia transport via diffusion (extracellular to periplasm), encoded by ECSE_0261 or ECSE_0988 or ECSE_1460 or ECSE_2483.
- nickel [extracellular space] ⇌ nickel [periplasm]. nickel transport via diffusion (extracellular to periplasm), encoded by ECSE_0261 or ECSE_0988 or ECSE_1460 or ECSE_2483.
- NMN [extracellular space] ⇌ NMN [periplasm]. NMN transport via diffusion (extracellular to periplasm), encoded by ECSE_0261 or ECSE_0988 or ECSE_1460 or ECSE_2483.
- Nitrite [extracellular space] ⇌ Nitrite [periplasm]. nitrite transport via diffusion (extracellular to periplasm), encoded by ECSE_0261 or ECSE_0988 or ECSE_1460 or ECSE_2483.
- Nitrate [extracellular space] ⇌ Nitrate [periplasm]. nitrate transport via diffusion (extracellular to periplasm), encoded by ECSE_1460 or ECSE_0261 or ECSE_0988 or ECSE_2483.
- Nitric oxide [extracellular space] ⇌ Nitric oxide [periplasm]. nitric oxide transport via diffusion (extracellular to periplasm), encoded by ECSE_0261 or ECSE_0988 or ECSE_1460 or ECSE_2483.
- Superoxide anion [extracellular space] ⇌ Superoxide anion [periplasm]. superoxide anion transport via diffusion (extracellular to periplasm), encoded by ECSE_1460 or ECSE_2483 or ECSE_0261 or ECSE_0988.
- O2 [extracellular space] ⇌ O2 [periplasm]. oxygen transport via diffusion (extracellular to periplasm), encoded by ECSE_0261 or ECSE_0988 or ECSE_1460 or ECSE_2483.
- octanoate (n-C8:0) [extracellular space] ⇌ octanoate (n-C8:0) [periplasm]. Octanoate transport via diffusion (extracellular to periplasm), encoded by ECSE_0261 or ECSE_0988 or ECSE_1460 or ECSE_2483.
- Ornithine [extracellular space] ⇌ Ornithine [periplasm]. ornithine transport via diffusion (extracellular to periplasm), encoded by ECSE_0261 or ECSE_0988 or ECSE_1460 or ECSE_2483.
- Orotate [extracellular space] ⇌ Orotate [periplasm]. Orotate transport via diffusion (extracellular to periplasm), encoded by ECSE_2483 or ECSE_1460 or ECSE_0988 or ECSE_0261.
- Phenylacetaldehyde [extracellular space] ⇌ Phenylacetaldehyde [periplasm]. phenethylacetaldehyde transport via diffusion (extracellular to periplasm), encoded by ECSE_0261 or ECSE_0988 or ECSE_1460 or ECSE_2483.
- Phenethylamine [extracellular space] ⇌ Phenethylamine [periplasm]. phenethylamine transport via diffusion (extracellular to periplasm), encoded by ECSE_0261 or ECSE_0988 or ECSE_1460 or ECSE_2483.
- L-Phenylalanine [extracellular space] ⇌ L-Phenylalanine [periplasm]. L-phenylalanine transport via diffusion (extracellular to periplasm), encoded by ECSE_0261 or ECSE_0988 or ECSE_1460 or ECSE_2483.
- Phosphate [extracellular space] ⇌ Phosphate [periplasm]. phosphate transport via diffusion (extracellular to periplasm), encoded by ECSE_0261 or ECSE_0988 or ECSE_1460 or ECSE_2483.
- (R)-Pantothenate [extracellular space] ⇌ (R)-Pantothenate [periplasm]. Pantothenate transport via diffusion (extracellular to periplasm), encoded by ECSE_0261 or ECSE_0988 or ECSE_1460 or ECSE_2483.
- Propanal [extracellular space] ⇌ Propanal [periplasm]. propanal transport via diffusion (extracellular to periplasm), encoded by ECSE_0261 or ECSE_0988 or ECSE_1460 or ECSE_2483.
- Propionate (n-C3:0) [extracellular space] ⇌ Propionate (n-C3:0) [periplasm]. propionate transport via diffusion, encoded by ECSE_1460 or ECSE_0988 or ECSE_2483 or ECSE_0261.
- Phenylpropanoate [extracellular space] ⇌ Phenylpropanoate [periplasm]. 3-phenylpropionate transport via diffusion (extracellular to periplasm), encoded by ECSE_0261 or ECSE_0988 or ECSE_1460 or ECSE_2483.
- Phosphonate [extracellular space] ⇌ Phosphonate [periplasm]. Phosphonate transport via diffusion (extracellular to periplasm), encoded by ECSE_0261 or ECSE_0988 or ECSE_1460 or ECSE_2483.
- L-Prolinylglycine [extracellular space] ⇌ L-Prolinylglycine [periplasm]. L-Prolinylglycine transport via diffusion (extracellular to periplasm), encoded by ECSE_0261 or ECSE_0988 or ECSE_1460 or ECSE_2483.
- L-Proline [extracellular space] ⇌ L-Proline [periplasm]. L-proline transport via diffusion (extracellular to periplasm), encoded by ECSE_1460 or ECSE_2483 or ECSE_0261 or ECSE_0988.
- psicoselysine [extracellular space] ⇌ psicoselysine [periplasm]. psicoselysine transporter via diffusion (extracellular), encoded by ECSE_2483 or ECSE_1460 or ECSE_0261 or ECSE_0988.
- O-Phospho-L-serine [extracellular space] ⇌ O-Phospho-L-serine [periplasm]. phospho-L-serine transport via diffusion (extracellular to periplasm), encoded by ECSE_0261 or ECSE_0988 or ECSE_1460 or ECSE_2483.
- Putrescine [extracellular space] ⇌ Putrescine [periplasm]. putrescine transport via diffusion (extracellular to periplasm), encoded by ECSE_0261 or ECSE_0988 or ECSE_1460 or ECSE_2483.
- Pyridoxamine [extracellular space] ⇌ Pyridoxamine [periplasm]. pyridoxamine transport via diffusion (extracellular), encoded by ECSE_2483 or ECSE_0988 or ECSE_1460 or ECSE_0261.
- Pyridoxine [extracellular space] ⇌ Pyridoxine [periplasm]. pyridoxine transport via diffusion (extracellular), encoded by ECSE_2483 or ECSE_0988 or ECSE_1460 or ECSE_0261.
- Pyridoxal [extracellular space] ⇌ Pyridoxal [periplasm]. pyridoxal transport via diffusion (extracellular), encoded by ECSE_2483 or ECSE_0988 or ECSE_1460 or ECSE_0261.
- Pyruvate [extracellular space] ⇌ Pyruvate [periplasm]. pyruvate transport via diffusion (extracellular to periplasm), encoded by ECSE_0261 or ECSE_0988 or ECSE_1460 or ECSE_2483.
- Quinate [extracellular space] ⇌ Quinate [periplasm]. Quinate transport via diffusion (extracellular to periplasm), encoded by ECSE_2483 or ECSE_1460 or ECSE_0261 or ECSE_0988.
- alpha-D-Ribose 5-phosphate [extracellular space] ⇌ alpha-D-Ribose 5-phosphate [periplasm]. Ribose 5-phosphate transport via diffusion (extracellular to periplasm), encoded by ECSE_0261 or ECSE_0988 or ECSE_1460 or ECSE_2483.
- D-Ribose [extracellular space] ⇌ D-Ribose [periplasm]. ribose transport via diffusion (extracellular to periplasm), encoded by ECSE_0261 or ECSE_0988 or ECSE_1460 or ECSE_2483.
- L-Rhamnose [extracellular space] ⇌ L-Rhamnose [periplasm]. L-rhamnose transport via diffusion (extracellular to periplasm), encoded by ECSE_2483 or ECSE_0261 or ECSE_0988 or ECSE_1460.
- D-Sorbitol [extracellular space] ⇌ D-Sorbitol [periplasm]. D-sorbitol transport via diffusion (extracellular to periplasm), encoded by ECSE_0261 or ECSE_0988 or ECSE_1460 or ECSE_2483.
- Selenate [extracellular space] ⇌ Selenate [periplasm]. selenate transport via diffusion (extracellular to periplasm), encoded by ECSE_1460 or ECSE_0988 or ECSE_2483 or ECSE_0261.
- L-Serine [extracellular space] ⇌ L-Serine [periplasm]. L-serine transport via diffusion (extracellular to periplasm), encoded by ECSE_0261 or ECSE_0988 or ECSE_1460 or ECSE_2483.
- Shikimate [extracellular space] ⇌ Shikimate [periplasm]. shikimate transport via diffusion (extracellular to periplasm), encoded by ECSE_0261 or ECSE_0988 or ECSE_1460 or ECSE_2483.
- selenite [extracellular space] ⇌ selenite [periplasm]. selenite transport via diffusion (extracellular to periplasm), encoded by ECSE_1460 or ECSE_0988 or ECSE_2483 or ECSE_0261.
- sulfur dioxide [extracellular space] ⇌ sulfur dioxide [periplasm]. SO2 transport via diffusion (extracellular to periplasm), encoded by ECSE_0261 or ECSE_0988 or ECSE_1460 or ECSE_2483.
- Sulfite [extracellular space] ⇌ Sulfite [periplasm]. sulfite transport via diffusion (extracellular to periplasm), encoded by ECSE_0261 or ECSE_0988 or ECSE_1460 or ECSE_2483.
- Sulfate [extracellular space] ⇌ Sulfate [periplasm]. sulfate transport via diffusion (extracellular to periplasm), encoded by ECSE_0261 or ECSE_0988 or ECSE_1460 or ECSE_2483.
- Spermidine [extracellular space] ⇌ Spermidine [periplasm]. spermidine transport via diffusion (extracellular to periplasm), encoded by ECSE_0261 or ECSE_0988 or ECSE_1460 or ECSE_2483.
- Succinate [extracellular space] ⇌ Succinate [periplasm]. succinate transport via diffusion (extracellular to periplasm), encoded by ECSE_0261 or ECSE_0988 or ECSE_1460 or ECSE_2483.
- Sucrose [extracellular space] ⇌ Sucrose [periplasm]. sucrose transport transport via diffusion (extracellular to periplasm), encoded by ECSE_0261 or ECSE_0988 or ECSE_1460 or ECSE_2483.
- sulfoacetate [extracellular space] ⇌ sulfoacetate [periplasm]. sulfoaceate transport via diffusion (extracellular to periplasm), encoded by ECSE_1460 or ECSE_2483 or ECSE_0261 or ECSE_0988.
- D-tartrate [extracellular space] ⇌ D-tartrate [periplasm]. D-tartrate transport via diffusion (extracellular to periplasm), encoded by ECSE_1460 or ECSE_2483 or ECSE_0261 or ECSE_0988.
- L-tartrate [extracellular space] ⇌ L-tartrate [periplasm]. Tartrate transport via diffusion (extracellular to periplasm), encoded by ECSE_0261 or ECSE_0988 or ECSE_1460 or ECSE_2483.
- Taurine [extracellular space] ⇌ Taurine [periplasm]. taurine transport via diffusion (extracellular to periplasm), encoded by ECSE_0261 or ECSE_0988 or ECSE_1460 or ECSE_2483.
- Thiocyanate [extracellular space] ⇌ Thiocyanate [periplasm]. Thiocyanate transport via diffusion (extracellular to periplasm), encoded by ECSE_0261 or ECSE_0988 or ECSE_1460 or ECSE_2483.
- Thymidine [extracellular space] ⇌ Thymidine [periplasm]. thymidine transport via diffusion (extracellular to periplasm), encoded by ECSE_0261 or ECSE_0988 or ECSE_1460 or ECSE_2483.
- Thiamin [extracellular space] ⇌ Thiamin [periplasm]. Thiamine transport via diffusion (extracellular to periplasm), encoded by ECSE_0261 or ECSE_0988 or ECSE_1460 or ECSE_2483.
- L-Threonine O-3-phosphate [extracellular space] ⇌ L-Threonine O-3-phosphate [periplasm]. phospho-L-threonine transport via diffusion (extracellular to periplasm), encoded by ECSE_0261 or ECSE_0988 or ECSE_1460 or ECSE_2483.
- L-Threonine [extracellular space] ⇌ L-Threonine [periplasm]. L-threonine transport via diffusion (extracellular to periplasm), encoded by ECSE_0261 or ECSE_0988 or ECSE_1460 or ECSE_2483.
- Thymine [extracellular space] ⇌ Thymine [periplasm]. thymine transport via diffusion (extracellular to periplasm), encoded by ECSE_0988 or ECSE_1460 or ECSE_2483 or ECSE_0261.
- Trimethylamine N-oxide [extracellular space] ⇌ Trimethylamine N-oxide [periplasm]. Trimethylamine N-oxide transport via diffusion (extracellular to periplasm), encoded by ECSE_0261 or ECSE_0988 or ECSE_1460 or ECSE_2483.
- trimethylamine [extracellular space] ⇌ trimethylamine [periplasm]. Trimethylamine transport via diffusion (extracellular to periplasm), encoded by ECSE_0261 or ECSE_0988 or ECSE_1460 or ECSE_2483.
- Trehalose [extracellular space] ⇌ Trehalose [periplasm]. trehalose transport via diffusion (extracellular to periplasm), encoded by ECSE_0261 or ECSE_0988 or ECSE_1460 or ECSE_2483.
- L-Tryptophan [extracellular space] ⇌ L-Tryptophan [periplasm]. L-tryptophan transport via diffusion (extracellular to periplasm), encoded by ECSE_0261 or ECSE_0988 or ECSE_1460 or ECSE_2483.
- Thiosulfate [extracellular space] ⇌ Thiosulfate [periplasm]. thiosulfate transport via diffusion (extracellular to periplasm), encoded by ECSE_0261 or ECSE_0988 or ECSE_1460 or ECSE_2483.
- tetracycline [extracellular space] ⇌ tetracycline [periplasm]. Tetracycline transport via diffusion (extracellular to periplasm), encoded by ECSE_1460 or ECSE_2483 or ECSE_0988 or ECSE_0261.
- tungstate [extracellular space] ⇌ tungstate [periplasm]. tungstate transport via diffusion (extracellular to periplasm), encoded by ECSE_2483 or ECSE_1460 or ECSE_0261 or ECSE_0988.
- Tyramine [extracellular space] ⇌ Tyramine [periplasm]. tyramine transport via diffusion (extracellular to periplasm), encoded by ECSE_0261 or ECSE_0988 or ECSE_1460 or ECSE_2483.
- Phosphotyrosine [extracellular space] ⇌ Phosphotyrosine [periplasm]. phopho-L-tyrosine transport via diffusion (extracellular to periplasm), encoded by ECSE_2483 or ECSE_0261 or ECSE_0988 or ECSE_1460.
- L-Tyrosine [extracellular space] ⇌ L-Tyrosine [periplasm]. L-tyrosine transport via diffusion (extracellular to periplasm), encoded by ECSE_0261 or ECSE_0988 or ECSE_1460 or ECSE_2483.
- UDP-N-acetyl-D-glucosamine [extracellular space] ⇌ UDP-N-acetyl-D-glucosamine [periplasm]. UDP-N-acetyl-D-glucosamine transport via diffusion (extracellular to periplasm), encoded by ECSE_0261 or ECSE_0988 or ECSE_1460 or ECSE_2483.
- UDP-N-acetyl-D-galactosamine [extracellular space] ⇌ UDP-N-acetyl-D-galactosamine [periplasm]. UDP-N-acetyl-D-galactosamine transport via diffusion (extracellular to periplasm), encoded by ECSE_0261 or ECSE_0988 or ECSE_1460 or ECSE_2483.
- UDPgalactose [extracellular space] ⇌ UDPgalactose [periplasm]. UDPgalactose transport via diffusion (extracellular to periplasm), encoded by ECSE_0261 or ECSE_0988 or ECSE_1460 or ECSE_2483.
- UDP-D-glucuronate [extracellular space] ⇌ UDP-D-glucuronate [periplasm]. UDP-D-glucuronate transport via diffusion (extracellular to periplasm), encoded by ECSE_0261 or ECSE_0988 or ECSE_1460 or ECSE_2483.
- UDPglucose [extracellular space] ⇌ UDPglucose [periplasm]. UDPglucose transport via diffusion (extracellular to periplasm), encoded by ECSE_0261 or ECSE_0988 or ECSE_1460 or ECSE_2483.
- UMP [extracellular space] ⇌ UMP [periplasm]. UMP transport via diffusion (extracellular to periplasm), encoded by ECSE_0988 or ECSE_1460 or ECSE_2483 or ECSE_0261.
- Uracil [extracellular space] ⇌ Uracil [periplasm]. uracil transport via diffusion (extracellular to periplasm), encoded by ECSE_0261 or ECSE_0988 or ECSE_1460 or ECSE_2483.
- Urea [extracellular space] ⇌ Urea [periplasm]. Urea transport via diffusion (extracellular to periplasm), encoded by ECSE_0261 or ECSE_0988 or ECSE_1460 or ECSE_2483.
- L-Valine [extracellular space] ⇌ L-Valine [periplasm]. L-valine transport via diffusion (extracellular to periplasm), encoded by ECSE_0261 or ECSE_0988 or ECSE_1460 or ECSE_2483.
- Xanthine [extracellular space] ⇌ Xanthine [periplasm]. xanthine transport via diffusion (extracellular to periplasm), encoded by ECSE_0261 or ECSE_0988 or ECSE_1460 or ECSE_2483.
- Xanthosine 5'-phosphate [extracellular space] ⇌ Xanthosine 5'-phosphate [periplasm]. XMP transport via diffusion (extracellular to periplasm), encoded by ECSE_0261 or ECSE_0988 or ECSE_1460 or ECSE_2483.
- Xanthosine [extracellular space] ⇌ Xanthosine [periplasm]. xanthosine transport via diffusion (extracellular to periplasm), encoded by ECSE_0261 or ECSE_0988 or ECSE_1460 or ECSE_2483.
- L-Xylulose [extracellular space] ⇌ L-Xylulose [periplasm]. L-xylulose transport via diffusion (extracellular to periplasm), encoded by ECSE_0261 or ECSE_0988 or ECSE_1460 or ECSE_2483.
- D-Xylose [extracellular space] ⇌ D-Xylose [periplasm]. D-xylose transport via diffusion (extracellular to periplasm), encoded by ECSE_0261 or ECSE_0988 or ECSE_1460 or ECSE_2483.
- Zinc [extracellular space] ⇌ Zinc [periplasm]. zinc (Zn+2) transport via diffusion (extracellular to periplasm), encoded by ECSE_0261 or ECSE_0988 or ECSE_1460 or ECSE_2483.
- D-Arabinose [extracellular space] ⇌ D-Arabinose [periplasm]. D-arabinose transport via diffusion (extracellular to periplasm), encoded by ECSE_0261 or ECSE_0988 or ECSE_1460 or ECSE_2483.

Subsystem: Transport, Outer Membrane Porin